One subsystem of Path2Models BMID000000141982, a genome-scale metabolic model of Wolinella succinogenes (strain ATCC 29543 / DSM 1740 / LMG 7466 / NCTC 11488 / FDC 602W): 4 reactions and 2 genes.
The model assigns no subsystems; reactions are grouped by the KEGG pathway of their KEGG reaction, so a group may be only a fragment of its pathway. Arrows are two-way because the pipeline did not curate directions.

- 1-phenanthrol + CH3-R ⇌ L-argininium(1+) + 1-methoxyphenanthrene in the intracellular. R05657 (EC 2.1.1.-), encoded by WS1966.
- CH3-R + 1-Hydroxy-6-methoxypyrene ⇌ 1,6-Dimethoxypyrene + L-argininium(1+) in the intracellular. R09180 (EC 2.1.1.-), encoded by WS1966.
- H(+) + S-adenosyl-L-homocysteine + 1-Methoxypyrene ⇌ S-adenosyl-L-methionine + 1-Hydroxypyrene in the intracellular. R09177 (EC 2.1.1.-), encoded by WS1966.
- 2 H(+) + 3,4-dihydroxyfluorene ⇌ (+)-(3S,4R)-3,4-dihydroxy-3,4-dihydrofluorene in the intracellular. R07804 (EC 1.3.1.-), encoded by WS0113.

Genes: WS1966, WS0113

Subsystem: Polycyclic aromatic hydrocarbon degradation